One subsystem of AGORA2 Escherichia coli KTE103, a genome-scale metabolic model of Escherichia coli KTE103, version 2.01: 5 reactions and 8 genes.

1. Propanoate:CoA ligase (AMP-forming) irreversible
   ATP + H+ + Propionate -> Propinol adenylate + Diphosphate  (cytosol)
   Genes: WP_000078239.1 or A1WQ_RS22675

2. Propinol Adenylate:Coa Ligase (AMP-Forming) Ec:6.2.1.17 Ec:6.2.1.1
   Propinol adenylate + CoA <-> AMP + H+ + Propanoyl-CoA  (cytosol)
   Genes: A1WQ_RS22675 or WP_000078239.1

3. ATP:(R)-Glycerate 3-Phosphotransferase Ec:2.7.1.31
   ATP + D-glycerate -> 3-Phospho-D-glycerate + ADP + H+  (cytosol)
   Genes: (A1WQ_RS18650 or WP_000706355.1) or (A1WQ_RS12665 or A1WQ_RS08255 or WP_000789751.1)

4. Isocitrate:NADP+ Oxidoreductase (Decarboxylating) Ec:1.1.1.42
   Isocitrate + NADP+ <-> oxalatosuccinate(3-) + H+ + NADPH  (cytosol)
   Genes: A1WQ_RS15045

5. Oxalosuccinate:NADP+ Oxidoreductase (Decarboxylating) Ec:1.1.1.42
   oxalatosuccinate(3-) + H+ -> 2-Oxoglutarate + CO2  (cytosol)
   Genes: A1WQ_RS15045

Subsystem: Unassigned